Glyoxylate and dicarboxylate metabolism in Arthrobacter crystallopoietes DSM 20117
Subsystem of EMBL GEMs Arthrobacter crystallopoietes DSM 20117, a genome-scale metabolic model of Arthrobacter crystallopoietes DSM 20117. It holds 3 reactions and 6 genes.
The model file names no subsystems; reactions are grouped by the subsystem or pathway that their identifiers have in BiGG, VMH, KEGG or MetaCyc, so a group may be only a fragment of its pathway.

- Glycolate + O2 -> Glyoxylate + Hydrogen peroxide in the cytosol. Glycolate oxidase (EC 1.1.3.15), encoded by WP_074699791.1 or WP_074699920.1 or WP_074700388.1.
- Glyoxylate + H2O + NAD+ -> 2 H+ + NADH + Oxalate in the cytosol. Glyoxylate oxidase, encoded by WP_074698608.1 or WP_074703091.1.
- Glycine + H2O + O2 -> Glyoxylate + Hydrogen peroxide + Ammonium in the cytosol. Glycine oxidase (EC 1.4.3.19, 1.4.3.3), encoded by WP_074699019.1.

Genes: WP_074698608.1, WP_074703091.1, WP_074699791.1, WP_074699920.1, WP_074700388.1, WP_074699019.1